Lactobacillus taiwanensis strain 103j (Tjmoutinho/Lactobacillus): genome-scale metabolic model of Lactobacillus taiwanensis
File 508451.27.xml in the GitHub repository Tjmoutinho/Lactobacillus.

The model has 873 reactions, 955 metabolites and 400 genes. Metabolites by compartment: cytosol 865, extracellular 90.
The model file names no subsystems; reactions are grouped by the subsystem or pathway that their identifiers have in BiGG, VMH, KEGG or MetaCyc, so a group may be only a fragment of its pathway.

Subsystems (reactions, genes):
- Reactions with no subsystem: 246, 176
- Transport: 95, 59
- Exchange and demand reactions: 91, 0
- Pyrimidine metabolism: 37, 33
- Purine metabolism: 32, 24
- Glycolysis / Gluconeogenesis: 17, 26
- Porphyrin and chlorophyll metabolism: 16, 1
- Galactose metabolism: 15, 14
- Pentose phosphate pathway: 15, 14
- Amino sugar and nucleotide sugar metabolism: 14, 12
- Starch and sucrose metabolism: 10, 9
- Pantothenate and CoA biosynthesis: 9, 4
- Alanine, aspartate and glutamate metabolism: 9, 9
- Terpenoid backbone biosynthesis: 9, 9
- Arginine and proline metabolism: 8, 6
- Glycerophospholipid metabolism: 8, 7
- One carbon pool by folate: 8, 5
- Nicotinate and nicotinamide metabolism: 8, 7
- Peptidoglycan biosynthesis: 7, 4
- Riboflavin metabolism: 7, 4
- Lysine biosynthesis: 7, 4
- Glycine, serine and threonine metabolism: 7, 9
- Pyruvate metabolism: 7, 9
- Pentose and glucuronate interconversions: 7, 8
- Naphthalene degradation: 7, 4
- Ubiquinone and other terpenoid-quinone biosynthesis: 7, 2
- Propanoate metabolism: 6, 9
- Primary bile acid biosynthesis: 6, 2
- Fatty acid elongation: 6, 1
- Fructose and mannose metabolism: 6, 6
- Anthocyanin biosynthesis: 6, 1
- Thiamine metabolism: 6, 5
- Streptomycin biosynthesis: 5, 6
- Tryptophan metabolism: 5, 2
- Vitamin B6 metabolism: 5, 2
- Sphingolipid metabolism: 4, 3
- Cysteine and methionine metabolism: 4, 6
- Atrazine degradation: 4, 3
- Retinol metabolism: 4, 4
- Histidine metabolism: 4, 4
- Tyrosine metabolism: 4, 5
- Valine, leucine and isoleucine degradation: 4, 1
- Geraniol degradation: 3, 1
- Drug metabolism - cytochrome P450: 3, 3
- Glutathione metabolism: 3, 3
- D-Glutamine and D-glutamate metabolism: 3, 3
- Limonene and pinene degradation: 2, 1
- Methane metabolism: 2, 4
- Citrate cycle (TCA cycle): 2, 2
- Ascorbate and aldarate metabolism: 2, 2
- Taurine and hypotaurine metabolism: 2, 3
- Phenylalanine metabolism: 2, 2
- Fatty Acid Degradation: 2, 4
- Steroid biosynthesis: 2, 1
- Carbon fixation in photosynthetic organisms: 2, 2
- Ether lipid metabolism: 2, 1
- Polycyclic aromatic hydrocarbon degradation: 2, 1
- Chloroalkane and chloroalkene degradation: 2, 3
- D-Alanine metabolism: 2, 2
- Carotenoid biosynthesis: 2, 2
- Glycosphingolipid biosynthesis - ganglio series: 2, 2
- Folate biosynthesis: 2, 1
- Fatty acid biosynthesis: 2, 0
- glycine betaine biosynthesis IV (from glycine): 2, 0
- superpathway of chorismate metabolism: 2, 0
- S-adenosyl-L-methionine cycle I: 1, 1
- (aminomethyl)phosphonate degradation: 1, 1
- beta-Alanine metabolism: 1, 1
- Phosphonate and phosphinate metabolism: 1, 1
- pyruvate fermentation to opines: 1, 1
- L-proline biosynthesis II (from arginine): 1, 1
- poly(ribitol phosphate) wall teichoic acid biosynthesis I (B. subtilis): 1, 1
- fructan biosynthesis: 1, 1
- glycerol degradation I: 1, 1
- citrate lyase activation: 1, 1
- Clavulanic acid biosynthesis: 1, 1
- Synthesis and degradation of ketone bodies: 1, 1
- succinoglycan biosynthesis: 1, 1
- Lysine degradation: 1, 0
- Flavone and flavonol biosynthesis: 1, 1
- Butanoate metabolism: 1, 1
- rubber biosynthesis: 1, 1
- Nitrogen metabolism: 1, 1
- sophoraflavanone G biosynthesis: 1, 1
- glycerol degradation V: 1, 3
- heterolactic fermentation: 1, 1
- ATP biosynthesis: 1, 5
- Lipopolysaccharide biosynthesis: 1, 1
- superpathway of methylglyoxal degradation: 1, 1
- aerobic respiration I (cytochrome c): 1, 1
- dibenzothiophene desulfurization: 1, 1
- lactose degradation II: 1, 1
- Cyanoamino acid metabolism: 1, 1
- ophiobolin F biosynthesis: 1, 1
- Metabolism of xenobiotics by cytochrome P450: 1, 3
- L-lysine biosynthesis V: 1, 1
- Glycerolipid metabolism: 1, 3
- Drug metabolism - other enzymes: 1, 1
- C5-Branched dibasic acid metabolism: 1, 1
- sedoheptulose bisphosphate bypass: 1, 3
- pentose phosphate pathway (oxidative branch) I: 1, 1
- superpathway of pentose and pentitol degradation: 1, 2
- enterobacterial common antigen biosynthesis: 1, 0
- L-isoleucine degradation I: 1, 0
- Benzoate degradation: 1, 0
- L-leucine degradation I: 1, 0

Biomass reaction GramPositiveBiomass auto biomass: 41.2914 ATP + 0.00793966 NAD + 0.00793966 NADP + 0.00793966 CoA + 0.00793966 FAD + 0.00793966 Pyridoxal phosphate + 0.00793966 S-Adenosyl-L-methionine + 0.261005 L-Glutamate + 0.00793966 Heme + 0.00793966 Mn2+ + 0.409331 Glycine + 0.00793966 Zn2+ + 0.267561 L-Alanine + 0.0424026 GTP + 0.323695 L-Lysine + 0.148326 L-Aspartate + 0.00793966 GSH + 0.00793966 Sulfate + 0.193398 L-Arginine + 0.0261242 CTP + 0.261005 L-Glutamine + 0.216753 L-Serine + 0.00793966 TPP + 0.00793966 Cu2+ + 0.113498 L-Methionine + 0.0282247 UTP + 0.00793966 Ca2+ + 0.0544956 L-Tryptophan + 0.176189 L-Phenylalanine + 41.257 H+ + 0.11104 L-Tyrosine + 0.056954 L-Cysteine + 0.00793966 Tetrahydrofolate + 0.00793966 Cl- + 0.34746 L-Leucine + 0.0177017 dATP + 0.00793966 Putrescine + 0.0819482 L-Histidine + 0.161028 L-Proline + 0.148326 L-Asparagine + 0.00793966 Co2+ + 0.307716 L-Valine + 0.186842 L-Threonine + 0.00793966 Calomide + 0.00793966 10-Formyltetrahydrofolate + 0.00793966 K+ + 0.00793966 Riboflavin + 0.00917608 dGTP + 0.00793966 Mg + 0.00793966 Spermidine + 0.270429 L-Isoleucine + 0.00793966 5-Methyltetrahydrofolate + 0.00917608 dCTP + 0.0177017 TTP + 0.00793966 Siroheme + 0.00180606 Bactoprenyl diphosphate + 0.00793966 Fe2+ + 0.00793966 fe3 + 0.00180606 tcam + 0.00793966 ACP + 0.00793966 2-Demethylmenaquinone 8 + 0.00793966 Menaquinone 8 + 0.00858713 phosphatidylethanolamine dioctadecanoyl + 0.00858713 Phosphatidylglycerol dioctadecanoyl + 0.00793966 Ubiquinone-8 + 0.00180606 Peptidoglycan polymer (n subunits) + 0.00180606 glycerol teichoic acid (n=45), linked, unsubstituted + 0.00180606 glycerol teichoic acid (n=45), linked, D-ala substituted + 0.00180606 glycerol teichoic acid (n=45), linked, glucose substituted + 0.00858713 Diisoheptadecanoylphosphatidylethanolamine + 0.00858713 Dianteisoheptadecanoylphosphatidylethanolamine + 0.00858713 Diisoheptadecanoylphosphatidylglycerol + 0.00858713 Dianteisoheptadecanoylphosphatidylglycerol + 0.00180606 Stearoyllipoteichoic acid (n=24), linked, unsubstituted + 0.00180606 Isoheptadecanoyllipoteichoic acid (n=24), linked, unsubstituted + 0.00180606 Anteisoheptadecanoyllipoteichoic acid (n=24), linked, unsubstituted + 0.00180606 Stearoyllipoteichoic acid (n=24), linked, glucose substituted + 0.00180606 Isoheptadecanoyllipoteichoic acid (n=24), linked, glucose substituted + 0.00180606 Anteisoheptadecanoyllipoteichoic acid (n=24), linked, glucose substituted + 0.00180606 Stearoyllipoteichoic acid (n=24), linked, N-acetyl-D-glucosamine + 0.00180606 Isoheptadecanoyllipoteichoic acid (n=24), linked, N-acetyl-D-glucosamine + 0.00180606 Anteisoheptadecanoyllipoteichoic acid (n=24), linked, N-acetyl-D-glucosamine + 0.00180606 Stearoyllipoteichoic acid (n=24), linked, D-alanine substituted + 0.00180606 Isoheptadecanoyllipoteichoic acid (n=24), linked, D-alanine substituted + 0.00180606 Anteisoheptadecanoyllipoteichoic acid (n=24), linked, D-alanine substituted + 0.00858713 Stearoylcardiolipin (B. subtilis) + 0.00858713 Isoheptadecanoylcardiolipin (B. subtilis) + 0.00858713 Anteisoheptadecanoylcardiolipin (B. subtilis) + Protein biosynthesis + DNA replication + RNA transcription => 45.354 H2O + 41.257 ADP + 41.2491 Phosphate + 0.184902 PPi + 0.00793966 Dimethylbenzimidazole + 0.00793966 Cobinamide + Biomass + 0.00793966 apo-ACP + 0.00722423 Peptidoglycan polymer (n-1 subunits)